AGORA2 Pseudomonas stutzeri CCUG 29243: ROS detoxification
Organism: Pseudomonas stutzeri CCUG 29243
3 reactions and 9 genes.
Reactions are grouped by the subsystem they have in other AGORA2 strains.

reaction | equation | compartment | EC | gene rule | PMID
SPODM: Superoxide Dismutase | 2 H+ + 2 superoxide → Hydrogen peroxide + O2 | cytoplasm | 1.15.1.1 | A458_RS26780 or A458_RS35420 | -
THIORDXi: hydrogen peroxide reductase (thioredoxin) | Hydrogen peroxide + Reduced thioredoxin → 2 H2O + Oxidized thioredoxin | cytoplasm | 1.11.1.7 | A458_RS34035 or A458_RS40490 or A458_RS40350 | -
r0010: Hydrogen-Peroxide:Hydrogen-Peroxide Oxidoreductase Ec:1.11.1.6 | 2 Hydrogen peroxide → 2 H2O + O2 | cytoplasm | 1.11.1.6 | A458_RS42765 or A458_RS39735 or A458_RS43070 or A458_RS30565 | -